One subsystem of AGORA2 Streptococcus agalactiae GB00954, a genome-scale metabolic model of Streptococcus agalactiae GB00954, version 2.01: 8 reactions and 8 genes.

reaction | equation | compartment | EC | gene rule | PMID
Alanine Racemase | L-alanine <=> D-alanine | cytosol | 5.1.1.1 | 1154959.3.1659.peg | -
D-alanine--D-alanine ligase (EC 6.3.2.4) | 2 D-alanine + ATP => ADP + D-Alanyl-D-alanine + H+ + phosphate | cytosol | 6.3.2.4 | - | -
N-Acetyl-L-Aspartate Amidohydrolase | N-acetyl-L-aspartate(2-) + H2O => Acetate + L-aspartate | cytosol | 3.5.1.15 | SAG0368_RS0108585 | -
argininosuccinate synthase, reversible | L-aspartate + ATP + L-citrulline <=> AMP + N(omega)-(L-Arginino)succinate + H+ + Diphosphate | cytosol | 6.3.4.5 | 1154959.3.2085_23.peg | -
Argininosuccinate Lyase | N(omega)-(L-Arginino)succinate <=> L-arginine + Fumarate | cytosol | 4.3.2.1 | 1154959.3.1736_25.peg or 1154959.3.2086_26.peg | -
asparagine synthetase | L-aspartate + ATP + Ammonium => AMP + L-asparagine + H+ + Diphosphate | cytosol | 6.3.1.1 | 1154959.3.1126.peg | -
L-Asparagine Amidohydrolase / Cyanoamino Acid Metabolism / Nitrogen Metabolism Ec:3.5.1.1 Ec:3.5.1.38 | L-asparagine + H2O => L-aspartate + Ammonium | cytosol | 3.5.1.38 | 1154959.3.1654_15.peg | -
Aspartate Transaminase | 2-Oxoglutarate + L-aspartate <=> L-glutamate + Oxaloacetate | cytosol | 2.6.1.1 | 1154959.3.431.peg | -

Subsystem: Alanine and aspartate metabolism